Pentose phosphate pathway in Anaerotruncus colihominis (metagenomic species pangenome msp_0522)
Subsystem of Gut microbiome atlas model msp_0522, a genome-scale metabolic model of Anaerotruncus colihominis (metagenomic species pangenome msp_0522). It holds 17 reactions.
The model file names no subsystems; reactions are grouped by the subsystem or pathway that their identifiers have in BiGG, VMH, KEGG or MetaCyc, so a group may be only a fragment of its pathway.

1. ATP:D-ribose 5-phosphotransferase, EC 2.7.1.15
   ATP + D-Ribose -> ADP + ribose-5-phosphate  (cytosol)

2. ATP:D-ribose-5-phosphate pyrophosphotransferase, EC 2.7.6.1
   ATP + ribose-5-phosphate -> AMP + PRPP  (cytosol)

3. D-Ribose 1,5-phosphomutase, EC 5.4.2.2, 5.4.2.7
   Ribose 1-phosphate <-> ribose-5-phosphate  (cytosol)

4. beta-D-Glucose:NAD+ 1-oxoreductase, EC 1.1.1.47
   NAD + beta-D-Glucose <-> NADH + H+ + Gluconolactone  (cytosol)

5. D-Glucono-1,5-lactone lactonohydrolase, EC 3.1.1.17
   H2O + Gluconolactone -> H+ + GLCN  (cytosol)

6. ATP:D-Gluconate 6-phosphotransferase, EC 2.7.1.12
   ATP + GLCN -> ADP + 6-Phospho-D-gluconate  (cytosol)

7. beta-D-Glucose:NADP+ 1-oxoreductase, EC 1.1.1.47
   NADP + beta-D-Glucose <-> NADPH + H+ + Gluconolactone  (cytosol)

8. D-Ribulose-5-phosphate 3-epimerase, EC 5.1.3.1
   D-Ribulose5-phosphate <-> D-Xylulose5-phosphate  (cytosol)

9. ATP:2-dehydro-3-deoxy-D-gluconate 6-phosphotransferase, EC 2.7.1.45
   ATP + 2-keto-3-deoxygluconate -> ADP + 2-Keto-3-deoxy-6-phosphogluconate  (cytosol)

10. 2-dehydro-3-deoxy-D-gluconate-6-phosphate, EC 4.1.2.14
   2-Keto-3-deoxy-6-phosphogluconate <-> Pyruvate + Glyceraldehyde3-phosphate  (cytosol)

11. 2-Deoxy-D-ribose-5-phosphate acetaldehyde-lyase, EC 4.1.2.4
   deoxyribose-5-phosphate <-> Acetaldehyde + Glyceraldehyde3-phosphate  (cytosol)

12. Sedoheptulose-7-phosphate:D-glyceraldehyde-3-phosphate, EC 2.2.1.1
   Glyceraldehyde3-phosphate + Sedoheptulose7-phosphate -> ribose-5-phosphate + D-Xylulose5-phosphate  (cytosol)

13. 6-Phospho-D-glucono-1,5-lactone lactonohydrolase, EC 3.1.1.31
   H2O + 6-phospho-D-glucono-1-5-lactone -> H+ + 6-Phospho-D-gluconate  (cytosol)

14. 2-Deoxy-D-ribose 1-phosphate 1,5-phosphomutase, EC 5.4.2.7
   deoxyribose-1-phosphate <-> deoxyribose-5-phosphate  (cytosol)

15. Deoxyribokinase, EC 2.7.1.15
   ADP + deoxyribose-5-phosphate <-> ATP + Thyminose  (cytosol)

16. D-arabino-3-Hexulose 6-phosphate formaldehyde-lyase, EC 4.1.2.-
   Formaldehyde + D-Ribulose5-phosphate -> D-arabino-6-Phospho-hex-3-ulose  (cytosol)

17. glycerate kinase, EC 2.7.1.31
   ATP + Glycerate -> ADP + 2-Phospho-D-glycerate  (cytosol)